One subsystem of iCTH669 (jonathanrsr/ChE-411-Project), a genome-scale metabolic model of an organism or community that the file does not name: 4 reactions and 5 genes.
The model file names no subsystems; reactions are grouped by the subsystem or pathway that their identifiers have in BiGG, VMH, KEGG or MetaCyc, so a group may be only a fragment of its pathway.

- 2 phospho 4 cytidine5 diphospho 2 C methyl D erythritol c => 2 C methyl D erythritol2 4 cyclodiphosphate c + CMP_c in the cytosol. 2-C-methyl-D-erythritol 2,4-cyclodiphosphate synthase (EC 4.6.1.12), encoded by GenBank_2C__methyl__D__erythritol_2,4__cyclodiphosphate_synthase_Clo1313_0497 or GenBank_Pectate_lyase/Amb_allergen_Clo1313_0501. Rhea 23864, 23865, 23866, 23867; KEGG R05637; MetaNetX MNXR3474.
- 1 deoxy D xylulose5 phosphate c + H plus c + NADPH_c => 2 C methyl D erythritol4 phosphate c + NADP_c in the cytosol. 1-deoxy-D-xylulose-5-phosphate reductoisomerase (EC 1.1.1.267), encoded by GenBank_1__deoxy__D__xylulose_5__phosphate_reductoisomerase_Clo1313_1216. Rhea 13717, 13718, 13719, 13720; KEGG R05688; MetaNetX MNXR1818.
- 2 C methyl D erythritol4 phosphate c + CTP_c + H plus c => 4 cytidine5 diphospho 2 C methyl D erythritol c + PPi_c in the cytosol. 2-C-methyl-D-erythritol 4-phosphate cytidylyltransferase (EC 2.7.7.60), encoded by GenBank_2__C__methyl__D__erythritol_4__phosphate_cytidylyltransferase_Clo1313_0492. Rhea 13429, 13430, 13431, 13432; KEGG R05633; MetaNetX MNXR3483.
- 1 Hydroxy 2 methyl 2 butenyl 4 diphosphate c + NADPH_c + H plus c => DMAPP_c + H2O_c + NADP_c in the cytosol. Dimethylallyl-diphosphate synthase (EC 1.17.1.2), encoded by GenBank_hydroxymethylbutenyl_pyrophosphate_reductase_Clo1313_1510. Rhea 24825, 24826, 24827, 24828; KEGG R07219; MetaNetX MNXR57608.

Genes: GenBank_2__C__methyl__D__erythritol_4__phosphate_cytidylyltransferase_Clo1313_0492, GenBank_2C__methyl__D__erythritol_2,4__cyclodiphosphate_synthase_Clo1313_0497, GenBank_Pectate_lyase/Amb_allergen_Clo1313_0501, GenBank_1__deoxy__D__xylulose_5__phosphate_reductoisomerase_Clo1313_1216, GenBank_hydroxymethylbutenyl_pyrophosphate_reductase_Clo1313_1510

Subsystem: Biosynthesis of steroids